Pathway: Nicotinate and nicotinamide metabolism - Staphylococcus schleiferi 1360-13
KEGG pathway ssch00760
Organism: Staphylococcus schleiferi 1360-13 (Prokaryotes > Bacteria > Bacilli > Staphylococcus)
Genes are placed on KEGG's reference pathway by orthology. The organism may not use every step.
Class: Metabolism > Metabolism of cofactors and vitamins

## NAD biosynthesis, aspartate => quinolinate => NAD (module M00115, complete in this genome)
(1) L-Aspartate => Iminoaspartate. L-Aspartate + Oxygen <=> Iminoaspartate + Hydrogen peroxide (R00481, EC 1.4.3.16). Catalysed by L-aspartate oxidase: LH95_00845.
(2) Iminoaspartate => Quinolinate. Quinolinate + 2 H2O + Orthophosphate <=> Iminoaspartate + Glycerone phosphate (R04292, EC 2.5.1.72). Catalysed by quinolinate synthase: LH95_00855.
(3) Quinolinate => Nicotinate D-ribonucleotide. Nicotinate D-ribonucleotide + Diphosphate + CO2 <=> Quinolinate + 5-Phospho-alpha-D-ribose 1-diphosphate (R03348, EC 2.4.2.19). Catalysed by nicotinate-nucleotide pyrophosphorylase (carboxylating): LH95_00850.
(4) Nicotinate D-ribonucleotide <=> Deamino-NAD+. ATP + Nicotinate D-ribonucleotide <=> Diphosphate + Deamino-NAD+ (R03005, EC 2.7.7.18). Catalysed by nicotinate-nucleotide adenylyltransferase: LH95_05780.
(5) Deamino-NAD+ => NAD+. ATP + Deamino-NAD+ + Ammonia <=> AMP + Diphosphate + NAD+ (R00189, EC 6.3.1.5). Catalysed by NAD+ synthase: LH95_04155.

## Further reactions
Succinate semialdehyde => Succinate. Succinate semialdehyde + NAD+ + H2O <=> Succinate + NADH + H+ (R00713, EC 1.2.1.16). Catalysed by succinate-semialdehyde dehydrogenase / glutarate-semialdehyde dehydrogenase: gabD (LH95_01610).
Succinate semialdehyde => Succinate. Succinate semialdehyde + NADP+ + H2O <=> Succinate + NADPH + H+ (R00714, EC 1.2.1.16, 1.2.1.79). Catalysed by succinate-semialdehyde dehydrogenase / glutarate-semialdehyde dehydrogenase: gabD.
Nicotinate D-ribonucleotide <=> Nicotinate. Nicotinate D-ribonucleotide + Diphosphate + ADP + Orthophosphate <=> Nicotinate + 5-Phospho-alpha-D-ribose 1-diphosphate + ATP + H2O + H+ (R01724, EC 6.3.4.21). Catalysed by nicotinate phosphoribosyltransferase: LH95_04150.
Nicotinate D-ribonucleotide => Nicotinate D-ribonucleoside. Nicotinate D-ribonucleotide + H2O <=> Nicotinate D-ribonucleoside + Orthophosphate (R03346, EC 3.1.3.5). Catalysed by 5'-nucleotidase: LH95_09130.
Nicotinate D-ribonucleoside <=> Nicotinate. Nicotinate D-ribonucleoside + Orthophosphate <=> Nicotinate + alpha-D-Ribose 1-phosphate + H+ (R02295, EC 2.4.2.1). Catalysed by purine-nucleoside phosphorylase: LH95_03415.
Nicotinamide D-ribonucleotide <=> NAD+. ATP + Nicotinamide D-ribonucleotide <=> Diphosphate + NAD+ (R00137, EC 2.7.7.18). Catalysed by nicotinate-nucleotide adenylyltransferase: LH95_05780.
NAD+ => NADP+. ATP + NAD+ <=> ADP + NADP+ (R00104, EC 2.7.1.23). Catalysed by NAD+ kinase: ppnK (LH95_08780).
NAD+ => Nicotinamide. NAD+ + Histone N6-acetyl-L-lysine + H2O <=> Nicotinamide + Histone-L-lysine + O-Acetyl-ADP-ribose + H+ (R10633, EC 2.3.1.286). Catalysed by NAD-dependent protein deacetylase/lipoamidase: LH95_00430.
NAD+ => Nicotinamide. NAD+ + Protein N6-acetyl-L-lysine + H2O <=> Nicotinamide + Protein lysine + O-Acetyl-ADP-ribose + H+ (R10634, EC 2.3.1.286). Catalysed by NAD-dependent protein deacetylase/lipoamidase: LH95_00430.
Nicotinamide D-ribonucleotide => Nicotinamide-beta-riboside. Nicotinamide D-ribonucleotide + H2O <=> Nicotinamide-beta-riboside + Orthophosphate (R02323, EC 3.1.3.5). Catalysed by 5'-nucleotidase: LH95_09130.
Nicotinamide-beta-riboside <=> Nicotinamide. Nicotinamide-beta-riboside + Orthophosphate <=> Nicotinamide + alpha-D-Ribose 1-phosphate (R02294, EC 2.4.2.1). Catalysed by purine-nucleoside phosphorylase: LH95_03415.

## Modules complete in this genome
NAD biosynthesis, aspartate => quinolinate => NAD (M00115)
